Path2Models BMID000000140540: C5-Branched dibasic acid metabolism
Organism: Alkalilimnicola ehrlichei (strain MLHE-1)
5 reactions and 10 genes.
The model assigns no subsystems; reactions are grouped by the KEGG pathway of their KEGG reaction, so a group may be only a fragment of its pathway. Arrows are two-way because the pipeline did not curate directions.

1. R03898 (MNXR15483_i), EC 4.2.1.35
   H2O + citraconate(2-) <=> D-erythro-3-methylmalate(2-)  (intracellular)
   Genes: Mlg_1228 or Mlg_1229

2. (2R,3S)-3-methylmalate:NAD+ oxidoreductase (MNXR14719_i), EC 1.1.1.85, 1.1.1.n5
   NADH(2-) + CO(2) + 2-oxobutanoate <=> D-erythro-3-methylmalate(2-) + NAD(+)  (intracellular)
   Genes: Mlg_1230 or Mlg_2362

3. (R)-2-Methylmalate hydro-lyase (MNXR7636_i), EC 4.2.1.35
   H2O + citraconate(2-) <=> D-citramalate(2-)  (intracellular)
   Genes: Mlg_1228 or Mlg_1229

4. pyruvate:pyruvate acetaldehydetransferase (decarboxylating) (MNXR392_i), EC 2.2.1.6, 4.1.3.18
   H(+) + 2 pyruvate <=> CO(2) + 2-acetyllactate  (intracellular)
   Genes: Mlg_0543 or Mlg_2038 or MetaCyc_GHAX_561_MONOMER or MetaCyc_GHAX_2085_MONOMER

5. Itaconate:CoA ligase (ADP-forming) (MNXR3139_i), EC 6.2.1.5
   CoA + itaconate(2-) + ATP <=> itaconyl-CoA(5-) + ADP + phosphate  (intracellular)
   Genes: Mlg_2547 or Mlg_2548

Genes: Mlg_1228, Mlg_1229, Mlg_1230, Mlg_2362, Mlg_0543, Mlg_2038, MetaCyc_GHAX_561_MONOMER, MetaCyc_GHAX_2085_MONOMER, Mlg_2547, Mlg_2548